Selenoamino acid metabolism in an organism or community that the file does not name
Subsystem of SRR9222082.asm1 (Gibbons-Lab/2021_microbiome_course_data), a genome-scale metabolic model of an organism or community that the file does not name. It holds 4 reactions and 2 genes.
The model file names no subsystems; reactions are grouped by the subsystem or pathway that their identifiers have in BiGG, VMH, KEGG or MetaCyc, so a group may be only a fragment of its pathway.

- H2O + Se-Adenosylselenohomocysteine => Adenosine + Selenohomocysteine in the cytosol. Se-Adenosylselenohomocysteine hydrolase (EC 3.3.1.1), encoded by k141_45_502.
- H2O + Se-Adenosylselenohomocysteine <=> Adenosine + Selenohomocysteine in the cytosol. Se-Adenosylselenohomocysteine hydrolase (EC 3.3.1.1), no gene assigned.
- O-Acetyl-L-serine + Selenide => Acetate + Selenocysteine in the cytosol. O3-Acetyl-L-serine acetate-lyase (adding hydrogen sulfide), cytosol (EC 2.5.1.47), encoded by k141_34_5.
- NADPH + Selenocysteine => L-Alanine + NADP+ + Selenide in the cytosol. Selenocysteine lyase (nadph), no gene assigned.